One subsystem of SRR9222405.asm1 (Gibbons-Lab/2021_microbiome_course_data), a genome-scale metabolic model of an organism or community that the file does not name: 5 reactions and 10 genes.
The model file names no subsystems; reactions are grouped by the subsystem or pathway that their identifiers have in BiGG, VMH, KEGG or MetaCyc, so a group may be only a fragment of its pathway.

1. Cytochrome-c oxidase (2 protons translocated) periplasm, EC 1.9.3.1
   2 Ferrocytochrome C [cytosol] + 4 H+ [cytosol] + 0.5 O2 [cytosol] => 2 Ferricytochrome c [cytosol] + H2O [cytosol] + 2 H+ [periplasm]

2. Cytochrome b Cytochrome c electron transfer
   Ferricytochrome c + Ferrocytochrome c C42H53FeN8O6S2 <=> Ferricytochrome b + Ferrocytochrome C  (cytosol)
   Genes: k141_47_1

3. Cytochrome b Menaquinone oxidoreductase
   2 Ferricytochrome b [cytosol] + Menaquinol 8 [cytosol] => 2 Ferrocytochrome c C42H53FeN8O6S2 [cytosol] + 2 H+ [periplasm] + Menaquinone 8 [cytosol]
   Genes: k141_623_37

4. Menaquinone:FAD oxidoreductase
   FADH2 + Menaquinone 8 => FAD + Menaquinol 8  (cytosol)
   Genes: k141_116_11 or k141_367_74 or (k141_116_12 and k141_367_74) or (k141_367_73 and k141_367_74)

5. Hydrogenase (menaquinone8: 2 protons)
   Hydrogen [cytosol] + 2 H+ [cytosol] + Menaquinone 8 [cytosol] => 2 H+ [extracellular space] + Menaquinol 8 [cytosol]
   Genes: k141_623_40 and k141_623_41 and k141_623_42 and k141_623_43

Genes: k141_47_1, k141_623_37, k141_116_11, k141_367_74, k141_116_12, k141_367_73, k141_623_40, k141_623_41, k141_623_42, k141_623_43

Subsystem: Energy Metabolism